One subsystem of Lactobacillus rhamnosus strain Lrh10 (Tjmoutinho/Lactobacillus), a genome-scale metabolic model of Lacticaseibacillus rhamnosus: 7 reactions and 3 genes.
The model file names no subsystems; reactions are grouped by the subsystem or pathway that their identifiers have in BiGG, VMH, KEGG or MetaCyc, so a group may be only a fragment of its pathway.

- H2O + NAD + 3-Methylsalicylaldehyde <-> NADH + 2 H+ + 3-Methylsalicylate in the cytosol. rxn04723 (EC 1.2.1.-), encoded by 47715_._170_._peg_._528.
- NAD + (2-Naphthyl)methanol <-> NADH + H+ + 2-Naphthaldehyde in the cytosol. (2-naphthyl)methanol:NAD+ oxidoreductase (EC 1.1.1.1), encoded by 47715_._170_._peg_._2422 or 47715_._170_._peg_._2799.
- H2O + NAD + 2-Naphthaldehyde <-> NADH + 2 H+ + 2-Naphthoic acid in the cytosol. rxn04737 (EC 1.2.1.-), encoded by 47715_._170_._peg_._528.
- H2O + NAD + Salicylaldehyde <-> NADH + 2 H+ + SALC in the cytosol. salicylaldehyde:NAD+ oxidoreductase (EC 1.2.1.-, 1.2.1.65), encoded by 47715_._170_._peg_._528.
- NAD + 1-Naphthalenemethanol <-> NADH + H+ + 1-Naphthaldehyde in the cytosol. 1-hydroxymethylnaphthalene:NAD+ oxidoreductase (EC 1.1.1.1), encoded by 47715_._170_._peg_._2422 or 47715_._170_._peg_._2799.
- H2O + NAD + 1-Naphthaldehyde <-> NADH + 2 H+ + 1-Naphthoic acid in the cytosol. rxn04727 (EC 1.2.1.-), encoded by 47715_._170_._peg_._528.
- H2O + NAD + 4-Hydroxymethylsalicylaldehyde <-> NADH + 2 H+ + 4-Hydroxymethylsalicylate in the cytosol. rxn04744 (EC 1.2.1.-), encoded by 47715_._170_._peg_._528.

Subsystem: Naphthalene degradation